Pentose and glucuronate interconversions in Olsenella uli DSM 7084
Subsystem of KBase model GCF_000143845.1, a genome-scale metabolic model of Olsenella uli DSM 7084. It holds 3 reactions and 4 genes.
The model file names no subsystems; reactions are grouped by the subsystem or pathway that their identifiers have in BiGG, VMH, KEGG or MetaCyc, so a group may be only a fragment of its pathway.

reaction | equation | compartment | EC | gene rule | PMID
ATP:D-xylulose 5-phosphotransferase | ATP + D-Lyxulose <=> ADP + H+ + D-Xylulose5-phosphate | cytosol | 2.7.1.17 | OLSU_RS06995 | -
L-ribulose-5-phosphate 4-epimerase | L-ribulose-5-phosphate <=> D-Xylulose5-phosphate | cytosol | 5.1.3.4 | OLSU_RS01975 and OLSU_RS00580 | -
UTP:alpha-D-glucose-1-phosphate uridylyltransferase | UTP + Glucose-1-phosphate <=> PPi + UDP-glucose | cytosol | 2.7.7.9 | OLSU_RS00730 | -